One subsystem of faecalibacterium_taiwanense (brovolia/bacmodel), a genome-scale metabolic model of Faecalibacterium taiwanense: 31 reactions and 1 gene.

- H2O + Galactosylglycerol => Glycerol + Galactose in the cytosol. Galactosylglycerol galactohydrolase (EC 3.2.1.22), encoded by scaffold6_size222276_52. KEGG R01104; MetaNetX MNXR100115.
- H2O + Galactinol => Galactose + L-Inositol in the cytosol. 3-O-alpha-D-Galactosyl-1D-myo-inositol galactohydrolase (EC 3.2.1.22), encoded by scaffold6_size222276_52. KEGG R01194, R06093; MetaNetX MNXR99984.
- H2O + Epimelibiose => Galactose + D-Mannose in the cytosol. Epimelibiose galactohydrolase (EC 3.2.1.22), encoded by scaffold6_size222276_52. KEGG R01329, R06142; MetaNetX MNXR97918.
- H2O + Melibiitol => Galactose + Sorbitol in the cytosol. Melibiitol galactohydrolase (EC 3.2.1.22), encoded by scaffold6_size222276_52. KEGG R02926; MetaNetX MNXR101463.
- H2O + D-Galactosyl-D-galactosyl-D-glucosyl-N-acylsphingosine => Galactose + LacCer in the cytosol. D-Galactosyl-D-galactosyl-D-glucosyl-N-acylsphingosine (EC 3.2.1.22), encoded by scaffold6_size222276_52.
- H2O + Stachyose => Galactose + Melitose in the cytosol. a-galactosidase (stachyose) (EC 3.2.1.22), encoded by scaffold6_size222276_52. KEGG R03634, R06152; MetaNetX MNXR100010.
- H2O + Melitose => Sucrose + Galactose in the cytosol. Raffinose galactohydrolase (EC 3.2.1.22), encoded by scaffold6_size222276_52. KEGG R01103, R06070; MetaNetX MNXR103419.
- H2O + Melitose => Sucrose + beta D-Galactose in the cytosol. Raffinose galactohydrolase (EC 3.2.1.22), encoded by scaffold6_size222276_52.
- H2O + Melitose => Sucrose + alpha-D-Galactose in the cytosol. Raffinose galactohydrolase (EC 3.2.1.22), encoded by scaffold6_size222276_52.
- H2O + Digalactosylceramide <=> Galactose + Cerebroside in the cytosol. alpha-galactosidase, putative / melibiase, putative / alpha-D-galactoside galactohydrolase, putative (EC 3.2.1.22), encoded by scaffold6_size222276_52.
- H2O + DGDG <=> Galactose + MGDG in the cytosol. alpha-galactosidase, putative / melibiase, putative / alpha-D-galactoside galactohydrolase, putative (EC 3.2.1.22), encoded by scaffold6_size222276_52.
- H2O + Manninotriose => Galactose + Melibiose in the cytosol. rxn03838 (EC 3.2.1.22), encoded by scaffold6_size222276_52. KEGG R05549, R06096; MetaNetX MNXR101747.
- H2O + Melibiose => D-Glucose + Galactose in the cytosol. melibiose galactohydrolase (EC 3.2.1.22), encoded by scaffold6_size222276_52. KEGG R01101, R06091; MetaNetX MNXR97317.
- H2O + Melibiose => beta-D-Glucose + alpha-D-Galactose in the cytosol. alpha-D-galactosidase (EC 3.2.1.22), encoded by scaffold6_size222276_52.
- H2O + Melibiose => ALPHA-D-GLUCOSE + alpha-D-Galactose in the cytosol. melibiose galactohydrolase (EC 3.2.1.22), encoded by scaffold6_size222276_52.
- H2O + Digalactosylceramide => Galactose + Cerebroside in the cytosol. Digalactosylceramide galactohydrolase (EC 3.2.1.22), encoded by scaffold6_size222276_52.
- H2O + DGDG => Galactose + MGDG in the cytosol. Digalactosyl-diacylglycerol galactohydrolase (EC 3.2.1.22), encoded by scaffold6_size222276_52. KEGG R04470; MetaNetX MNXR108908.
- H2O + Galactosylglycerol => Glycerol + beta D-Galactose in the cytosol. Galactosylglycerol galactohydrolase (EC 3.2.1.22), encoded by scaffold6_size222276_52.
- H2O + Galactosylglycerol => Glycerol + alpha-D-Galactose in the cytosol. Galactosylglycerol galactohydrolase (EC 3.2.1.22), encoded by scaffold6_size222276_52.
- H2O + Galactinol => L-Inositol + beta D-Galactose in the cytosol. 1-alpha-D-Galactosyl-myo-inositol galactohydrolase (EC 3.2.1.22), encoded by scaffold6_size222276_52.
- H2O + Galactinol => L-Inositol + alpha-D-Galactose in the cytosol. 1-alpha-D-Galactosyl-myo-inositol galactohydrolase (EC 3.2.1.22), encoded by scaffold6_size222276_52.
- H2O + Epimelibiose => alpha-D-Galactose + ALPHA-D-MANNOSE in the cytosol. Epimelibiose galactohydrolase (EC 3.2.1.22), encoded by scaffold6_size222276_52.
- H2O + Melibiitol => Sorbitol + beta D-Galactose in the cytosol. Melibiitol galactohydrolase (EC 3.2.1.22), encoded by scaffold6_size222276_52.
- H2O + Melibiitol => Sorbitol + alpha-D-Galactose in the cytosol. Melibiitol galactohydrolase (EC 3.2.1.22), encoded by scaffold6_size222276_52.
- H2O + Stachyose => Melitose + beta D-Galactose in the cytosol. R03634 (EC 3.2.1.22), encoded by scaffold6_size222276_52.
- H2O + Stachyose => Melitose + alpha-D-Galactose in the cytosol. R03634 (EC 3.2.1.22), encoded by scaffold6_size222276_52.
- H2O + Digalactosylceramide => beta D-Galactose + Cerebroside in the cytosol. Digalactosylceramide galactohydrolase (EC 3.2.1.22), encoded by scaffold6_size222276_52.
- H2O + Digalactosylceramide => Cerebroside + alpha-D-Galactose in the cytosol. Digalactosylceramide galactohydrolase (EC 3.2.1.22), encoded by scaffold6_size222276_52.
- H2O + 2,3-Di-O-acyl-1-O-(6-O-alpha-D-galactosyl-beta-D-galactosyl)-D- glycerol => beta D-Galactose + MGDG in the cytosol. Digalactosyl-diacylglycerol galactohydrolase (EC 3.2.1.22), encoded by scaffold6_size222276_52.
- H2O + 2,3-Di-O-acyl-1-O-(6-O-alpha-D-galactosyl-beta-D-galactosyl)-D- glycerol => MGDG + alpha-D-Galactose in the cytosol. Digalactosyl-diacylglycerol galactohydrolase (EC 3.2.1.22), encoded by scaffold6_size222276_52.
- H2O + Manninotriose => Melibiose + alpha-D-Galactose in the cytosol. R05549 (EC 3.2.1.22), encoded by scaffold6_size222276_52.

Subsystem: melibiose degradation